One subsystem of AGORA2 Escherichia coli O104 H4 str Ec11 5604, a genome-scale metabolic model of Escherichia coli O104 H4 str Ec11 5604, version 2.01: 32 reactions and 36 genes.

- 2 isobutyryl-CoA(4-) + O2 => 2 2-Methylprop-2-enoyl-CoA + 2 H2O in the cytosol. acyl-CoA dehydrogenase (Isobutiryl-CoA) (EC 1.3.8.1), encoded by BAE70_RS19680. MetaNetX MNXR428.
- L-leucine <=> (3R)-beta-Leucine in the cytosol. (2S)-alpha-Leucine 2,3-aminomutase, encoded by BAE70_RS06095.
- (R)-2,3-Dihydroxy-3-methylbutanoate => 3-methyl-2-oxobutanoate + H2O in the cytosol. dihydroxy-acid dehydratase (2,3-dihydroxy-3-methylbutanoate) (EC 4.2.1.9), encoded by 1240766.3.2974.peg. MetaNetX MNXR68691.
- 3-Carboxy-3-hydroxy-4-methylpentanoate + CoA + H+ <=> 3-methyl-2-oxobutanoate + Acetyl-CoA + H2O in the cytosol. 3-methyl-2-oxobutanoate synthase (EC 2.3.3.13, 4.1.3.12), encoded by 1240766.3.3747.peg. MetaNetX MNXR3135.
- 2-Oxoglutarate + L-valine <=> 3-methyl-2-oxobutanoate + L-glutamate in the cytosol. Valine Transaminase (EC 2.6.1.42, 2.6.1.6), encoded by 1240766.3.2973_18.peg. KEGG R01214; MetaNetX MNXR96230.
- Pyruvate + L-valine <=> 3-methyl-2-oxobutanoate + L-alanine in the cytosol. Valine-pyruvate aminotransferase, reversible (EC 2.6.1.66), encoded by 1240766.3.2703.peg. MetaNetX MNXR5342.
- 2-Oxoglutarate + L-isoleucine <=> 3-methyl-2-oxopentanoate + L-glutamate in the cytosol. Isoleucine Transaminase (EC 2.6.1.42), encoded by 1240766.3.2973_18.peg. Rhea 24804; KEGG R02199; MetaNetX MNXR96228.
- 3-methyl-2-oxopentanoate + CoA + NAD+ => 2-methylbutanoyl-CoA(4-) + CO2 + NADH in the cytosol. 2-oxoisovalerate dehydrogenase (acylating; 3-methyl-2-oxopentanoate) (EC 1.2.1.25), no gene assigned. MetaNetX MNXR79602.
- 2 2-methylbutanoyl-CoA(4-) + O2 => 2 2-methylcrotonoyl-CoA(4-) + 2 H2O in the cytosol. (S)-2-methylbutanoyl-CoA:oxygen 2,3-oxidoreductase (EC 1.3.8.1), encoded by BAE70_RS19680. MetaNetX MNXR79601.
- 2-Oxoglutarate + L-leucine <=> 4-methyl-2-oxopentanoate + L-glutamate in the cytosol. Leucine Transaminase (EC 2.6.1.42, 2.6.1.6, 2.6.1.67), encoded by 1240766.3.2973_18.peg. Rhea 18324; KEGG R01090; MetaNetX MNXR96229.
- 4-methyl-2-oxopentanoate + CoA + NAD+ <=> CO2 + Isovaleryl-CoA + NADH in the cytosol. 2-oxoisovalerate dehydrogenase (acylating; 4-methyl-2-oxopentaoate) (EC 1.2.1.25), no gene assigned. MetaNetX MNXR3955.
- 3-hydroxy-2-methylpropanoate + NAD+ => 2-methyl-3-oxopropanoate + H+ + NADH in the cytosol. 3 hydroxyisobutyrate dehydrogenase (EC 1.1.1.31), encoded by BAE70_RS15275 or BAE70_RS06460. MetaNetX MNXR2960.
- D-erythro-3-Methylmalate + NAD+ => 2-Oxobutanoate + CO2 + NADH in the cytosol. (2R,3S)-3-methylmalate:NAD+ oxidoreductase, encoded by 1240766.3.3746.peg.
- 2-Oxobutanoate + Hydroxy ethyl Thiamin diphosphate <=> (S)-2-Aceto-2-hydroxybutanoate + Thiamine diphosphate in the cytosol. (S)-2-Aceto-2-hydroxybutanoate pyruvate-lyase (carboxylating) (EC 2.2.1.6), encoded by 1240766.3.2872_7.peg or 1240766.3.2873_6.peg or 1240766.3.2971_6.peg or 1240766.3.2972_7.peg or 1240766.3.3752_6.peg or 1240766.3.3753_7.peg. MetaNetX MNXR79679.
- (S)-2-Aceto-2-hydroxybutanoate <=> (R)-3-Hydroxy-3-methyl-2-oxopentanoate in the cytosol. (S)-2-Aceto-2-hydroxybutanoate isomerase (EC 1.1.1.86, 5.4.99.3), encoded by (WP_001387186.1 or BAE70_RS14895) or (BAE70_RS14895 or WP_001387186.1). MetaNetX MNXR76597.
- (R)-2,3-Dihydroxy-3-methylpentanoate + NADP+ <=> (R)-3-Hydroxy-3-methyl-2-oxopentanoate + H+ + NADPH in the cytosol. (R)-2,3-Dihydroxy-3-methylpentanoate:NADP+ oxidoreductase (EC 1.1.1.86), encoded by (WP_001387186.1 or BAE70_RS14895) or (WP_001387186.1 or BAE70_RS14895). MetaNetX MNXR83171.
- (S)-2-Aceto-2-hydroxybutanoate + H+ + NADPH <=> (R)-2,3-Dihydroxy-3-methylpentanoate + NADP+ in the cytosol. ketol-acid reductoisomerase (2-Acetolactate) (EC 1.1.1.86), encoded by 1240766.3.2977.peg.
- (R)-2,3-Dihydroxy-3-methylpentanoate => 3-methyl-2-oxopentanoate + H2O in the cytosol. Dihydroxy-acid dehydratase (2,3-dihydroxy-3-methylpentanoate) (EC 4.2.1.9), encoded by 1240766.3.2974.peg. MetaNetX MNXR79704.
- H+ + Pyruvate + Thiamine diphosphate => CO2 + Hydroxy ethyl Thiamin diphosphate in the cytosol. pyruvatethiamin diphosphate acetaldehydetransferase (EC 2.2.1.6), encoded by ((BAE70_RS14865 or BAE70_RS14355 or BAE70_RS18840) and (BAE70_RS17805 or BAE70_RS18845 or BAE70_RS14350 or BAE70_RS14870 or WP_001252744.1)) or (WP_000003820.1 or BAE70_RS19025) or (WP_000168480.1 or WP_001387298.1). MetaNetX MNXR73600.
- (S)-2-Acetolactate + Thiamine diphosphate <=> Hydroxy ethyl Thiamin diphosphate + Pyruvate in the cytosol. 2-Acetolactate pyruvate-lyase (carboxylating) (EC 2.2.1.6), encoded by 1240766.3.2872_7.peg or 1240766.3.2873_6.peg or 1240766.3.2971_6.peg or 1240766.3.2972_7.peg or 1240766.3.3752_6.peg or 1240766.3.3753_7.peg. MetaNetX MNXR70454.
- H+ + 2 Pyruvate => (S)-2-Acetolactate + CO2 in the cytosol. acetolactate synthase (EC 2.2.1.6), encoded by WP_001387298.1 or WP_000168480.1. MetaNetX MNXR68259.
- (S)-2-Acetolactate <=> 2-Oxo-3-hydroxyisovalerate in the cytosol. (S)-2-Acetolactate isomerase (EC 5.4.99.3, 1.1.1.86), encoded by 1240766.3.2977.peg. MetaNetX MNXR74397.
- (R)-2,3-Dihydroxy-3-methylbutanoate + NADP+ <=> 2-Oxo-3-hydroxyisovalerate + H+ + NADPH in the cytosol. ketol-acid reductoisomerase (2,3-dihydroxy-3-methylbutanoate) (EC 1.1.1.86), encoded by 1240766.3.2977.peg. MetaNetX MNXR74267.
- (R)-2,3-Dihydroxy-3-methylbutanoate + NADP+ <=> (S)-2-Acetolactate + H+ + NADPH in the cytosol. ketol-acid reductoisomerase (2,3-dihydroxy-3-methylbutanoate) (EC 1.1.1.86), encoded by 1240766.3.2977.peg. MetaNetX MNXR69294.
- S-Acetyldihydrolipoamide + Thiamine diphosphate => Hydroxy ethyl Thiamin diphosphate + lipoamide in the cytosol. Lipoamide synthase (EC 1.2.4.1), encoded by BAE70_RS19025 or WP_000003820.1. MetaNetX MNXR79609.
- 3-Carboxy-2-hydroxy-4-methylpentanoate + NAD+ <=> 3-Carboxy-4-methyl-2-oxopentanoate + H+ + NADH in the cytosol. 3-isopropylmalate dehydrogenase (EC 1.1.1.85), encoded by 1240766.3.3746.peg. MetaNetX MNXR3132.
- 3-Carboxy-4-methyl-2-oxopentanoate + H+ => 4-methyl-2-oxopentanoate + CO2 in the cytosol. 2-Oxo-4-methyl-3-carboxypentanoate decarboxylation (EC 1.1.1.85), no gene assigned. MetaNetX MNXR3962.
- 3-Carboxy-2-hydroxy-4-methylpentanoate <=> 2-Isopropylmaleate + H2O in the cytosol. 3-isopropylmalate dehydratase (EC 4.2.1.33), encoded by 1240766.3.3744_16.peg or 1240766.3.3745_15.peg. MetaNetX MNXR3134.
- 2-Isopropylmaleate + H2O <=> 3-Carboxy-3-hydroxy-4-methylpentanoate in the cytosol. 2-isopropylmalate hydratase (EC 4.2.1.33), encoded by 1240766.3.3744_16.peg or 1240766.3.3745_15.peg. MetaNetX MNXR3133.
- 2-methylacetoacetyl-CoA(4-) + CoA => Acetyl-CoA + Propanoyl-CoA in the cytosol. 2-Methylacetyl-CoA thiolase (EC 2.3.1.16), encoded by BAE70_RS15270 or BAE70_RS06465. MetaNetX MNXR342.
- H+ + (S)-methylmalonyl-CoA(5-) => CO2 + Propanoyl-CoA in the cytosol. Methylmalonyl Coenzyme A Decarboxylase (EC 4.1.1.9), encoded by BAE70_RS09480 or WP_000122080.1. MetaNetX MNXR74464.
- L-erythro-3-Methylmalyl-CoA <=> H2O + H+ + Mesaconyl-CoA in the cytosol. (2R,3S)-2-methylmalyl-CoA hydro-lyase (2-methylfumaryl-CoA-forming), encoded by BAE70_RS06460 or BAE70_RS15275.

Subsystem: Valine, leucine, and isoleucine metabolism